One subsystem of Streptococcus_67 (cgj-tang/MAMBO_MCMC_run), a genome-scale metabolic model of an organism or community that the file does not name: 6 reactions and 6 genes.
The model file names no subsystems; reactions are grouped by the subsystem or pathway that their identifiers have in BiGG, VMH, KEGG or MetaCyc, so a group may be only a fragment of its pathway.

1. dTTP:alpha-D-glucose-1-phosphate thymidylyltransferase, EC 2.7.7.24
   Glucose-1-phosphate + TTP <-> PPi + dTDPglucose  (cytosol_0)
   Genes: kb|g.2790.peg.1694

2. dTDPglucose 4,6-hydro-lyase, EC 4.2.1.46
   dTDPglucose -> H2O + dTDP-4-oxo-6-deoxy-D-glucose  (cytosol_0)
   Genes: kb|g.2790.peg.1513

3. dTDP-4-dehydro-6-deoxy-D-glucose 3,5-epimerase, EC 5.1.3.13
   dTDP-4-oxo-6-deoxy-D-glucose <-> dTDP-4-oxo-L-rhamnose  (cytosol_0)
   Genes: kb|g.2790.peg.1634

4. dTDP-6-deoxy-L-mannose:NADP+ 4-oxidoreductase, EC 1.1.1.133
   NADP + dTDP-rhamnose <-> NADPH + H+ + dTDP-4-oxo-L-rhamnose  (cytosol_0)
   Genes: kb|g.2790.peg.1329

5. 1D-myo-Inositol 3-phosphate phosphahydrolase, EC 3.1.3.25
   H2O + Inositol 3-phosphate -> Phosphate + H+ + L-Inositol  (cytosol_0)
   Genes: kb|g.2790.peg.270

6. ATP:D-glucose 6-phosphotransferase, EC 2.7.1.1, 2.7.1.2
   ATP + D-Glucose <-> ADP + D-glucose-6-phosphate  (cytosol_0)
   Genes: kb|g.2790.peg.1704

Subsystem: Streptomycin biosynthesis